Terpenoid backbone biosynthesis in Corynebacterium glutamicum ATCC 13032
Subsystem of KBase model GCF_000011325.1, a genome-scale metabolic model of Corynebacterium glutamicum ATCC 13032. It holds 13 reactions and 9 genes.
The model file names no subsystems; reactions are grouped by the subsystem or pathway that their identifiers have in BiGG, VMH, KEGG or MetaCyc, so a group may be only a fragment of its pathway.

- NADPH + H+ + 1-Hydroxy-2-methyl-2-butenyl 4-diphosphate -> H2O + NADP + DMAPP in the cytosol. dimethyallyl diphosphate:NADP+ oxidoreductase (EC 1.17.1.2), encoded by CGL_RS05120 [NCgl0982].
- Isopentenyldiphosphate <-> DMAPP in the cytosol. Isopentenyl-diphosphate delta3-delta2-isomerase (EC 5.3.3.2), encoded by idi [NCgl2223].
- Isopentenyldiphosphate + DMAPP -> PPi + H+ + Geranyldiphosphate in the cytosol. Dimethylallyl-diphosphate:isopentenyl-diphosphate (EC 2.5.1.1), encoded by idsA [NCgl2092] and CGL_RS03140 [NCgl0600].
- Isopentenyldiphosphate + Geranyldiphosphate -> PPi + H+ + Farnesyldiphosphate in the cytosol. Geranyl-diphosphate:isopentenyl-diphosphate geranyltrans-transferase (EC 2.5.1.10), encoded by CGL_RS02400 [NCgl0456] or (idsA [NCgl2092] and CGL_RS03140 [NCgl0600]).
- Isopentenyldiphosphate + Farnesyldiphosphate -> PPi + H+ + Geranylgeranyl diphosphate in the cytosol. trans,trans-Farnesyl-diphosphate:isopentenyl-diphosphate farnesyltranstransferase (EC 2.5.1.29), encoded by CGL_RS02400 [NCgl0456] or (idsA [NCgl2092] and CGL_RS03140 [NCgl0600]).
- 8 Isopentenyldiphosphate + Farnesyldiphosphate -> 8 PPi + 8 H+ + Bactoprenyl diphosphate in the cytosol. Undecaprenyl diphosphate synthase (EC 2.5.1.31), no gene assigned.
- NADP + 2-C-methyl-D-erythritol4-phosphate <-> NADPH + H+ + 1-deoxy-D-xylulose5-phosphate in the cytosol. 1-Deoxy-D-xylulose-5-phosphate isomeroreductase (EC 1.1.1.267), encoded by dxr [NCgl1940].
- NADH + H+ + 1-Hydroxy-2-methyl-2-butenyl 4-diphosphate -> H2O + NAD + DMAPP in the cytosol. 1-hydroxy-2-methyl-2-(E)-butenyl 4-diphosphate reductase (dmpp) (EC 1.17.1.2), encoded by CGL_RS05120 [NCgl0982].
- NADH + H+ + 1-Hydroxy-2-methyl-2-butenyl 4-diphosphate -> H2O + NAD + Isopentenyldiphosphate in the cytosol. isopentenyl-diphosphate:NAD+ oxidoreductase (EC 1.17.1.2), encoded by CGL_RS05120 [NCgl0982].
- CTP + 2-C-methyl-D-erythritol4-phosphate <-> PPi + 4--cytidine5-diphospho-2-C-methyl-D-erythritol in the cytosol. CTP: 2-C-Methyl-D-erythritol 4-phosphate cytidylyltransferase (EC 2.7.7.60), encoded by ispD [NCgl2570].
- ATP + 4--cytidine5-diphospho-2-C-methyl-D-erythritol <-> ADP + H+ + 2-phospho-4--cytidine5-diphospho-2-C-methyl-D-erythritol in the cytosol. ATP:4-(Cytidine 5'-diphospho)-2-C-methyl-D-erythritol 2-phosphotransferase (EC 2.7.1.148), encoded by CGL_RS04565 [NCgl0874].
- 2-phospho-4--cytidine5-diphospho-2-C-methyl-D-erythritol <-> CMP + 2-C-methyl-D-erythritol2-4-cyclodiphosphate in the cytosol. 2-Phospho-4-(cytidine 5'-diphospho)-2-C-methyl-D-erythritol CMP-lyase (cyclizing) (EC 4.6.1.12), encoded by ispF [NCgl2569].
- NADPH + H+ + 1-Hydroxy-2-methyl-2-butenyl 4-diphosphate -> H2O + NADP + Isopentenyldiphosphate in the cytosol. isopentenyl-diphosphate:NAD(P)+ oxidoreductase (EC 1.17.1.2), encoded by CGL_RS05120 [NCgl0982].

Genes: CGL_RS05120, CGL_RS02400, idsA, CGL_RS03140, dxr, idi, ispF, CGL_RS04565, ispD